Carbon fixation in photosynthetic organisms - Streptococcus pneumoniae 670-6B (serotype 6B)
KEGG pathway snb00710
Organism: Streptococcus pneumoniae 670-6B (serotype 6B) (Prokaryotes > Bacteria > Bacilli > Streptococcus)
Projected from a reference pathway through KEGG orthologs, so not all of it need apply to this organism.
Class: Metabolism > Energy metabolism

Reductive pentose phosphate cycle (Calvin cycle) (module M00165, partly present):
1) CO2 + D-Ribulose 1,5-bisphosphate => 3-Phospho-D-glycerate. Reaction R00024. No gene is listed for this step.
2) 3-Phospho-D-glycerate => 3-Phospho-D-glyceroyl phosphate. ATP + 3-Phospho-D-glycerate <=> ADP + 3-Phospho-D-glyceroyl phosphate (R01512, EC 2.7.2.3). Catalysed by phosphoglycerate kinase: pgk (SP670_0574).
3) 3-Phospho-D-glyceroyl phosphate => D-Glyceraldehyde 3-phosphate. D-Glyceraldehyde 3-phosphate + Orthophosphate + NAD+ <=> 3-Phospho-D-glyceroyl phosphate + NADH + H+ (R01061, EC 1.2.1.12). Catalysed by glyceraldehyde 3-phosphate dehydrogenase (phosphorylating): gap (SP670_2091).
4) D-Glyceraldehyde 3-phosphate <=> Glycerone phosphate (R01015, EC 5.3.1.1). Catalysed by triosephosphate isomerase (TIM): tpiA (SP670_1659).
5) D-Glyceraldehyde 3-phosphate + Glycerone phosphate => D-Fructose 1,6-bisphosphate. D-Fructose 1,6-bisphosphate <=> Glycerone phosphate + D-Glyceraldehyde 3-phosphate (R01068, EC 4.1.2.13). Catalysed by fructose-bisphosphate aldolase, class II: fba (SP670_0664).
6) D-Fructose 1,6-bisphosphate => D-Fructose 6-phosphate. Reaction R00762. No gene is listed for this step.
7) D-Fructose 6-phosphate + D-Glyceraldehyde 3-phosphate <=> D-Erythrose 4-phosphate + D-Xylulose 5-phosphate (R01067, EC 2.2.1.1). Catalysed by transketolase: SP670_1700, SP670_2110, SP670_2271, SP670_2272.
8) D-Erythrose 4-phosphate + Glycerone phosphate => Sedoheptulose 1,7-bisphosphate. Sedoheptulose 1,7-bisphosphate <=> Glycerone phosphate + D-Erythrose 4-phosphate (R01829, EC 4.1.2.13). Catalysed by fructose-bisphosphate aldolase, class II: fba.
9) From the product of step 7: D-Erythrose 4-phosphate + D-Fructose 6-phosphate => Sedoheptulose 7-phosphate + D-Glyceraldehyde 3-phosphate. Reaction R08575. No gene is listed for this step.
10) From the product of step 8: Sedoheptulose 1,7-bisphosphate => Sedoheptulose 7-phosphate. Reaction R01845. No gene is listed for this step.
11) Sedoheptulose 7-phosphate + D-Glyceraldehyde 3-phosphate <=> D-Ribose 5-phosphate + D-Xylulose 5-phosphate (R01641, EC 2.2.1.1). Catalysed by transketolase: SP670_1700, SP670_2110, SP670_2271, SP670_2272.
12) D-Ribose 5-phosphate <=> D-Ribulose 5-phosphate (R01056, EC 5.3.1.6). Catalysed by ribose 5-phosphate isomerase A: rpiA (SP670_1498).
13) From the product of step 11: D-Xylulose 5-phosphate => D-Ribulose 5-phosphate. D-Ribulose 5-phosphate <=> D-Xylulose 5-phosphate (R01529, EC 5.1.3.1). Catalysed by ribulose-phosphate 3-epimerase: rpe (SP670_2060).
14) D-Ribulose 5-phosphate => D-Ribulose 1,5-bisphosphate. Reaction R01523. No gene is listed for this step.

Further reactions:
* Phosphoenolpyruvate => Oxaloacetate. Orthophosphate + Oxaloacetate <=> H2O + Phosphoenolpyruvate + CO2 (R00345, EC 4.1.1.31). Catalysed by phosphoenolpyruvate carboxylase: ppc (SP670_1271).
